Pathway: 2-Oxocarboxylic acid metabolism - Methanocaldococcus sp. FS406-22
KEGG pathway mfs01210
Organism: Methanocaldococcus sp. FS406-22 (Prokaryotes > Archaea > Methanobacteriota > Methanocaldococcus)
Derived from the reference map by orthology, which does not show that the pathway is active here.
Only part of this genome's gene assignments is listed here.
Class: Pathway map

2-Oxocarboxylic acids, also called 2-oxo acids and alpha-keto acids, are the most elementary set of metabolites that includes pyruvate (2-oxopropanoate), 2-oxobutanoate, oxaloacetate (2-oxosuccinate) and 2-oxoglutarate. This diagram illustrates the architecture of chain extension and modification reaction modules for 2-oxocarboxylic acids. The chain extension module RM001 is a tricarboxylic pathway where acetyl-CoA derived carbon is used to extend the chain length by one. The chain modification modules RM002 (including RM032) and RM033, together with a reductive amination step (RC00006 or RC00036), generate basic and branched-chain amino acids, respectively. The modification module RM030 is used in the biosynthesis of glucosinolates, a class of plant secondary metabolites, for conversion to oxime followed by addition of thio-glucose moiety. Furthermore, the chain extension from 2-oxoadipate to 2-oxosuberate is followed by coenzyme B biosynthesis in methonogenic archaea.

## 2-Oxocarboxylic acid chain extension, 2-oxoglutarate => 2-oxoadipate => 2-oxopimelate => 2-oxosuberate (module M00608, complete in this genome)
1) 2-Oxoglutarate + Acetyl-CoA => (R)-2-Hydroxybutane-1,2,4-tricarboxylate. Acetyl-CoA + H2O + 2-Oxoglutarate <=> (R)-2-Hydroxybutane-1,2,4-tricarboxylate + CoA (R00271, EC 2.3.3.14). Catalysed by methanogen homocitrate synthase: MFS40622_1791.
2) (R)-2-Hydroxybutane-1,2,4-tricarboxylate => (Z)-But-1-ene-1,2,4-tricarboxylate. (R)-2-Hydroxybutane-1,2,4-tricarboxylate <=> (Z)-But-1-ene-1,2,4-tricarboxylate + H2O (R03444, EC 4.2.1.114). Catalysed by methanogen homoaconitase large subunit: MFS40622_1618; methanogen homoaconitase small subunit: MFS40622_0030, MFS40622_0660.
3) (Z)-But-1-ene-1,2,4-tricarboxylate => Homoisocitrate. Homoisocitrate <=> (Z)-But-1-ene-1,2,4-tricarboxylate + H2O (R04371, EC 4.2.1.114). Catalysed by methanogen homoaconitase large subunit: MFS40622_1618; methanogen homoaconitase small subunit: MFS40622_0030, MFS40622_0660.
- Alternative to steps 2-3: (R)-2-Hydroxybutane-1,2,4-tricarboxylate <=> Homoisocitrate (R09720, EC 4.2.1.114). Catalysed by methanogen homoaconitase large subunit: MFS40622_1618; methanogen homoaconitase small subunit: MFS40622_0030, MFS40622_0660.
4) Homoisocitrate => 2-Oxoadipate. Homoisocitrate + NAD+ <=> 2-Oxoadipate + CO2 + NADH + H+ (R01934, EC 1.1.1.87). Catalysed by methanogen homoisocitrate dehydrogenase: MFS40622_0058.
5) 2-Oxoadipate + Acetyl-CoA => (R)-(Homo)2-citrate. 2-Oxoadipate + Acetyl-CoA + H2O <=> (R)-(Homo)2-citrate + CoA (R08331, EC 2.3.3.-). Catalysed by methanogen homocitrate synthase: MFS40622_1791.
6) (R)-(Homo)2-citrate => cis-(Homo)2-aconitate. (R)-(Homo)2-citrate <=> cis-(Homo)2-aconitate + H2O (R10392, EC 4.2.1.114). Catalysed by methanogen homoaconitase large subunit: MFS40622_1618; methanogen homoaconitase small subunit: MFS40622_0030, MFS40622_0660.
7) cis-(Homo)2-aconitate => (-)-threo-Iso(homo)2-citrate. cis-(Homo)2-aconitate + H2O <=> (-)-threo-Iso(homo)2-citrate (R10393, EC 4.2.1.114). Catalysed by methanogen homoaconitase large subunit: MFS40622_1618; methanogen homoaconitase small subunit: MFS40622_0030, MFS40622_0660.
- Alternative to steps 6-7: (R)-(Homo)2-citrate <=> (-)-threo-Iso(homo)2-citrate (R10391, EC 4.2.1.114). Catalysed by methanogen homoaconitase large subunit: MFS40622_1618; methanogen homoaconitase small subunit: MFS40622_0030, MFS40622_0660.
8) (-)-threo-Iso(homo)2-citrate => 2-Oxopimelate. (-)-threo-Iso(homo)2-citrate + NAD+ <=> 2-Oxopimelate + CO2 + NADH + H+ (R08214, EC 1.1.1.-). Catalysed by methanogen homoisocitrate dehydrogenase: MFS40622_0058.
9) 2-Oxopimelate + Acetyl-CoA => (R)-(Homo)3-citrate. 2-Oxopimelate + Acetyl-CoA + H2O <=> (R)-(Homo)3-citrate + CoA (R08332, EC 2.3.3.-). Catalysed by methanogen homocitrate synthase: MFS40622_1791.
10) (R)-(Homo)3-citrate => cis-(Homo)3-aconitate. (R)-(Homo)3-citrate <=> cis-(Homo)3-aconitate + H2O (R10395, EC 4.2.1.114). Catalysed by methanogen homoaconitase large subunit: MFS40622_1618; methanogen homoaconitase small subunit: MFS40622_0030, MFS40622_0660.
11) cis-(Homo)3-aconitate => (-)-threo-Iso(homo)3-citrate. cis-(Homo)3-aconitate + H2O <=> (-)-threo-Iso(homo)3-citrate (R10396, EC 4.2.1.114). Catalysed by methanogen homoaconitase large subunit: MFS40622_1618; methanogen homoaconitase small subunit: MFS40622_0030, MFS40622_0660.
- Alternative to steps 10-11: (R)-(Homo)3-citrate <=> (-)-threo-Iso(homo)3-citrate (R10394, EC 4.2.1.114). Catalysed by methanogen homoaconitase large subunit: MFS40622_1618; methanogen homoaconitase small subunit: MFS40622_0030, MFS40622_0660.
12) (-)-threo-Iso(homo)3-citrate => 2-Oxosuberate. (-)-threo-Iso(homo)3-citrate + NAD+ <=> 2-Oxosuberate + CO2 + NADH + H+ (R08215, EC 1.1.1.-). Catalysed by methanogen homoisocitrate dehydrogenase: MFS40622_0058.

## Isoleucine biosynthesis, pyruvate => 2-oxobutanoate (module M00535, complete in this genome)
1) Pyruvate => (R)-2-Methylmalate. Reaction R07399.
2) (R)-2-Methylmalate => 2-Methylmaleate. (R)-2-Methylmalate <=> 2-Methylmaleate + H2O (R03896, EC 4.2.1.35). Catalysed by 3-isopropylmalate/(R)-2-methylmalate dehydratase large subunit: MFS40622_1771.
3) 2-Methylmaleate => D-erythro-3-Methylmalate. 2-Methylmaleate + H2O <=> D-erythro-3-Methylmalate (R03898, EC 4.2.1.35). Catalysed by 3-isopropylmalate/(R)-2-methylmalate dehydratase large subunit: MFS40622_1771.
4) D-erythro-3-Methylmalate => 2-Oxobutanoate. Reaction R00994.

## Leucine biosynthesis, 2-oxoisovalerate => 2-oxoisocaproate (module M00432, complete in this genome)
1) 3-Methyl-2-oxobutanoic acid + Acetyl-CoA => alpha-Isopropylmalate. Reaction R01213.
2) alpha-Isopropylmalate => (2R,3S)-3-Isopropylmalate. alpha-Isopropylmalate <=> 2-Isopropylmaleate + H2O (R03968, EC 4.2.1.33). Catalysed by 3-isopropylmalate/(R)-2-methylmalate dehydratase large subunit: MFS40622_1771. Then: (2R,3S)-3-Isopropylmalate <=> 2-Isopropylmaleate + H2O (R04001, EC 4.2.1.33). Catalysed by 3-isopropylmalate/(R)-2-methylmalate dehydratase large subunit: MFS40622_1771.
3) (2R,3S)-3-Isopropylmalate => 4-Methyl-2-oxopentanoate. Reaction R04426 then R01652.

## Further reactions
- 3-Methyl-2-oxobutanoic acid <=> L-Valine. L-Valine + 2-Oxoglutarate <=> 3-Methyl-2-oxobutanoic acid + L-Glutamate (R01214, EC 2.6.1.42). Catalysed by branched-chain amino acid aminotransferase: MFS40622_1623.
- (S)-3-Methyl-2-oxopentanoic acid <=> L-Isoleucine. L-Isoleucine + 2-Oxoglutarate <=> (S)-3-Methyl-2-oxopentanoic acid + L-Glutamate (R02199, EC 2.6.1.42). Catalysed by branched-chain amino acid aminotransferase: MFS40622_1623.
- Links 2-Oxoglutarate + L-Phenylalanine and L-Glutamate + Phenylpyruvate. L-Phenylalanine + 2-Oxoglutarate <=> Phenylpyruvate + L-Glutamate (R00694, EC 2.6.1.1). Catalysed by aspartate aminotransferase: MFS40622_0068.
- Links 2-Oxoglutarate + L-Tyrosine and L-Glutamate + 3-(4-Hydroxyphenyl)pyruvate. L-Tyrosine + 2-Oxoglutarate <=> 3-(4-Hydroxyphenyl)pyruvate + L-Glutamate (R00734, EC 2.6.1.1). Catalysed by aspartate aminotransferase: MFS40622_0068.
- 2-Oxoglutarate => Succinyl-CoA. 2 Reduced ferredoxin + Succinyl-CoA + CO2 + 2 H+ <=> 2 Oxidized ferredoxin + 2-Oxoglutarate + CoA (R01197, EC 1.2.7.11, 1.2.7.3). Catalysed by 2-oxoglutarate/2-oxoacid ferredoxin oxidoreductase subunit beta: MFS40622_0307.
- Homoisocitrate => Oxaloglutarate. Homoisocitrate + NAD+ <=> Oxaloglutarate + NADH + H+ (R04862, EC 1.1.1.87). Catalysed by methanogen homoisocitrate dehydrogenase: MFS40622_0058.
- Oxaloglutarate => 2-Oxoadipate. Oxaloglutarate <=> 2-Oxoadipate + CO2 (R01936, EC 1.1.1.87). Catalysed by methanogen homoisocitrate dehydrogenase: MFS40622_0058.
- Pyruvate => Acetyl-CoA. 2 Reduced ferredoxin + Acetyl-CoA + CO2 + 2 H+ <=> 2 Oxidized ferredoxin + Pyruvate + CoA (R01196, EC 1.2.7.1, 1.2.7.11). Catalysed by pyruvate ferredoxin oxidoreductase alpha subunit: MFS40622_0476; pyruvate ferredoxin oxidoreductase beta subunit: MFS40622_0477; pyruvate ferredoxin oxidoreductase delta subunit: MFS40622_0475; pyruvate ferredoxin oxidoreductase gamma subunit: MFS40622_0474; 2-oxoglutarate/2-oxoacid ferredoxin oxidoreductase subunit beta: MFS40622_0307.
- 2-Oxobutanoate => Propanoyl-CoA. 2 Oxidized ferredoxin + 2-Oxobutanoate + CoA <=> 2 Reduced ferredoxin + Propanoyl-CoA + CO2 + 2 H+ (R01199, EC 1.2.7.1). Catalysed by pyruvate ferredoxin oxidoreductase alpha subunit: MFS40622_0476; pyruvate ferredoxin oxidoreductase beta subunit: MFS40622_0477; pyruvate ferredoxin oxidoreductase delta subunit: MFS40622_0475; pyruvate ferredoxin oxidoreductase gamma subunit: MFS40622_0474.
- 2-Oxobutanoate <=> (S)-2-Aminobutanoate. (S)-2-Aminobutanoate + 2-Oxoglutarate <=> 2-Oxobutanoate + L-Glutamate (R10991, EC 2.6.1.42). Catalysed by branched-chain amino acid aminotransferase: MFS40622_1623.
- Oxaloacetate <=> L-Aspartate. L-Aspartate + 2-Oxoglutarate <=> Oxaloacetate + L-Glutamate (R00355, EC 2.6.1.1). Catalysed by aspartate aminotransferase: MFS40622_0068.
- alpha-Isopropylmalate => (2R,3S)-3-Isopropylmalate. (2R,3S)-3-Isopropylmalate <=> alpha-Isopropylmalate (R10170, EC 4.2.1.33). Catalysed by 3-isopropylmalate/(R)-2-methylmalate dehydratase large subunit: MFS40622_1771.
- 4-Methyl-2-oxopentanoate <=> L-Leucine. L-Leucine + 2-Oxoglutarate <=> 4-Methyl-2-oxopentanoate + L-Glutamate (R01090, EC 2.6.1.42). Catalysed by branched-chain amino acid aminotransferase: MFS40622_1623.
- 2-(2'-Methylthio)ethylmalic acid <=> 3-(2'-Methylthio)ethylmalic acid (R08620, EC 4.2.1.170). Catalysed by 3-isopropylmalate/(R)-2-methylmalate dehydratase large subunit: MFS40622_1771.
- Links 2-Oxo-5-methylthiopentanoic acid and Homomethionine. 2-Oxo-5-methylthiopentanoic acid + L-Amino acid <=> Homomethionine + 2-Oxo acid (R08622, EC 2.6.1.-). Catalysed by branched-chain amino acid aminotransferase: MFS40622_1623.
- 2-(3'-Methylthio)propylmalic acid <=> 3-(3'-Methylthio)propylmalic acid (R08624, EC 4.2.1.170). Catalysed by 3-isopropylmalate/(R)-2-methylmalate dehydratase large subunit: MFS40622_1771.
- Links 2-Oxo-6-methylthiohexanoic acid and Dihomomethionine. 2-Oxo-6-methylthiohexanoic acid + L-Amino acid <=> Dihomomethionine + 2-Oxo acid (R08626, EC 2.6.1.-). Catalysed by branched-chain amino acid aminotransferase: MFS40622_1623.
- 2-(4'-Methylthio)butylmalic acid <=> 3-(4'-Methylthio)butylmalic acid (R08628, EC 4.2.1.170). Catalysed by 3-isopropylmalate/(R)-2-methylmalate dehydratase large subunit: MFS40622_1771.
- 2-(5'-Methylthio)pentylmalic acid <=> 3-(5'-Methylthio)pentylmalic acid (R08634, EC 4.2.1.170). Catalysed by 3-isopropylmalate/(R)-2-methylmalate dehydratase large subunit: MFS40622_1771.
- 2-(6'-Methylthio)hexylmalic acid <=> 3-(6'-Methylthio)hexylmalic acid (R08641, EC 4.2.1.170). Catalysed by 3-isopropylmalate/(R)-2-methylmalate dehydratase large subunit: MFS40622_1771.
- 2-(7'-Methylthio)heptylmalic acid <=> 3-(7'-Methylthio)heptylmalic acid (R08645, EC 4.2.1.170). Catalysed by 3-isopropylmalate/(R)-2-methylmalate dehydratase large subunit: MFS40622_1771.

## Modules complete in this genome
- Valine/isoleucine biosynthesis, pyruvate => valine / 2-oxobutanoate => isoleucine (M00019)
- Isoleucine biosynthesis, pyruvate => 2-oxobutanoate (M00535)
- 2-Oxocarboxylic acid chain extension, 2-oxoglutarate => 2-oxoadipate => 2-oxopimelate => 2-oxosuberate (M00608)
- Leucine biosynthesis, 2-oxoisovalerate => 2-oxoisocaproate (M00432)
- Pyruvate oxidation, pyruvate => acetyl-CoA (M00307)
